Path2Models BMID000000141513: Galactose metabolism
Organism: Thermomonospora curvata (strain ATCC 19995 / DSM 43183 / JCM 3096 / NCIMB 10081)
15 reactions and 18 genes.
The model assigns no subsystems; reactions are grouped by the KEGG pathway of their KEGG reaction, so a group may be only a fragment of its pathway. Arrows are two-way because the pipeline did not curate directions.

reaction | equation | compartment | EC | gene rule | PMID
MNXR34277_i: alpha-D-Glucose 1-phosphate 1,6-phosphomutase | alpha-D-glucose 6-phosphate(2-) <-> alpha-D-glucose 1-phosphate(2-) | intracellular | 5.4.2.10, 5.4.2.2, 5.4.2.5, 5.4.2.6, 5.4.2.8 | Tcur_1724 or MetaCyc_GHHD_1757_MONOMER | -
MNXR37123_i: UTP:alpha-D-glucose-1-phosphate uridylyltransferase | H(+) + diphosphate(3-) + UDP-D-glucose(2-) <-> H(+) + UTP (3-) + alpha-D-glucose 1-phosphate(2-) | intracellular | 2.7.7.9 | Tcur_0911 or MetaCyc_GHHD_928_MONOMER | -
MNXR56013_i: UDP-glucose:alpha-D-galactose-1-phosphate uridylyltransferase | alpha-D-galactose 1-phosphate(2-) + UDP-D-glucose(2-) <-> alpha-D-glucose 1-phosphate(2-) + UDP-alpha-D-galactose | intracellular | 2.7.7.12 | Tcur_3149 or MetaCyc_GHHD_3203_MONOMER | -
MNXR55998_i: UDP-glucose 4-epimerase | UDP-D-glucose(2-) <-> UDP-alpha-D-galactose | intracellular | 5.1.3.2 | Tcur_3706 or Tcur_4205 or Tcur_4448 or MetaCyc_GHHD_4271_MONOMER | -
MNXR55540_i: UTP:alpha-D-galactose-1-phosphate uridylyltransferase | H(+) + diphosphate(3-) + UDP-alpha-D-galactose <-> H(+) + UTP (3-) + alpha-D-galactose 1-phosphate(2-) | intracellular | 2.7.7.10 | Tcur_3149 | -
MNXR32659_i: ATP:D-galactose 1-phosphotransferase | H(+) + alpha-D-galactose 1-phosphate(2-) + ADP <-> ATP + D-galactopyranose | intracellular | 2.7.1.6 | Tcur_4206 | -
MNXR59464_i: UTP:D-Tagatose 6-phosphate 1-phosphotransferase | 2 H(+) + D-tagatose 1,6-bisphosphate + UDP <-> UTP (3-) + D-tagatofuranose 6-phosphate(2-) | intracellular | 2.7.1.11 | Tcur_3043 | -
MNXR4173_i: ATP:D-tagatose-6-phosphate 1-phosphotransferase | H(+) + D-tagatose 1,6-bisphosphate + ADP <-> ATP + D-tagatofuranose 6-phosphate(2-) | intracellular | 2.7.1.11, 2.7.1.144, 2.7.1.145, 2.7.1.56 | Tcur_3043 | -
MNXR59463_i: CTP:D-Tagatose 6-phosphate 1-phosphotransferase | 2 H(+) + D-tagatose 1,6-bisphosphate + CDP <-> CTP(3-) + D-tagatofuranose 6-phosphate(2-) | intracellular | 2.7.1.11 | Tcur_3043 | -
MNXR59465_i: ITP:D-Tagatose 6-phosphate 1-phosphotransferase | 2 H(+) + D-tagatose 1,6-bisphosphate + IDP <-> ITP(3-) + D-tagatofuranose 6-phosphate(2-) | intracellular | 2.7.1.11 | Tcur_3043 | -
MNXR55999_i: UDP-D-galactopyranose furanomutase | UDP-alpha-D-galactose <-> UDP-alpha-D-galactofuranose | intracellular | 5.4.99.9 | MetaCyc_GHHD_646_MONOMER | -
MNXR14890_i: ATP:alpha-D-glucose 6-phosphotransferase | H(+) + alpha-D-glucose 6-phosphate(2-) + ADP <-> ATP + alpha-D-glucose | intracellular | 2.7.1.1, 2.7.1.2 | Tcur_1056 or Tcur_1743 or Tcur_3047 | -
MNXR14892_i: alpha-D-Glucose 6-phosphate phosphohydrolase | H2O + alpha-D-glucose 6-phosphate(2-) <-> phosphate + alpha-D-glucose | intracellular | 3.1.3.9 | Tcur_1056 or Tcur_1743 or Tcur_3047 | -
MNXR55928_i: sucrose glucohydrolase | sucrose + H2O <-> beta-D-fructofuranose + D-glucopyranose | intracellular | 3.2.1.10, 3.2.1.20, 3.2.1.26, 3.2.1.48 | Tcur_1739 | -
MNXR59797_i: N-acetyl-D-galactosamine 6-phosphate amidohydrolase | H2O + N-acetyl-D-galactosamine 6-phosphate <-> acetate + D-galactosamine 6-phosphate | intracellular | 3.5.1.25 | MetaCyc_GHHD_4097_MONOMER | -